BiGGr 562_52661: Citric Acid Cycle
Organism: Escherichia coli (genome 562.52661)
14 reactions and 22 genes.
The model file names no subsystems; reactions are grouped by the subsystem or pathway that their identifiers have in BiGG, VMH, KEGG or MetaCyc, so a group may be only a fragment of its pathway.

reaction | equation | compartment | EC | gene rule | PMID
fumarate reductase | 2-demethylmenaquinol-8 + fumarate(2-) -> 2-demethylmenaquinone-8 + succinate(2-) | cytosol | 1.3.99.1 | MCKCALFO_03143 and MCKCALFO_03144 and MCKCALFO_03142 and MCKCALFO_03141 | -
succinyl-CoA synthetase (ADP-forming) | ATP(4-) + coenzyme A(4-) + succinate(2-) <-> ADP(3-) + phosphate + succinyl-CoA(5-) | cytosol | 6.2.1.5 | MCKCALFO_02126 and MCKCALFO_02127 | -
fumarase | fumarate(2-) + H2O <-> (S)-malate(2-) | cytosol | 4.2.1.2 | MCKCALFO_01095 or MCKCALFO_03185 or MCKCALFO_01096 | -
malate dehydrogenase | (S)-malate(2-) + NAD(1-) <-> hydron + NADH(2-) + oxaloacetate(2-) | cytosol | 1.1.1.299, 1.1.1.37 | MCKCALFO_04135 | -
citrate synthase | acetyl-CoA(4-) + H2O + oxaloacetate(2-) -> citrate(3-) + coenzyme A(4-) + hydron | cytosol | 2.3.3.1, 2.3.3.16, 2.3.3.3 | MCKCALFO_02135 | -
Citrate lyase | citrate(3-) -> acetate + oxaloacetate(2-) | cytosol | 4.1.3.6 | MCKCALFO_02239 and (MCKCALFO_02236 and MCKCALFO_02237 and MCKCALFO_02238) | -
aconitase (half-reaction A, Citrate hydro-lyase) | citrate(3-) <-> cis-aconitate(3-) + H2O | cytosol | - | MCKCALFO_02716 or MCKCALFO_01313 | -
aconitase (half-reaction B, Isocitrate hydro-lyase) | cis-aconitate(3-) + H2O <-> isocitrate(3-) | cytosol | 4.2.1.3 | MCKCALFO_02716 or MCKCALFO_01313 | -
isocitrate dehydrogenase (NADP) | isocitrate(3-) + NADP(3-) <-> 2-oxoglutarate(2-) + CO2 + NADPH(4-) | cytosol | 1.1.1.42 | MCKCALFO_01537 | -
2-Oxogluterate dehydrogenase | 2-oxoglutarate(2-) + coenzyme A(4-) + NAD(1-) -> CO2 + NADH(2-) + succinyl-CoA(5-) | cytosol | 1.2.1.52, 1.2.4.2, 1.8.1.4 | MCKCALFO_02128 and MCKCALFO_02718 and MCKCALFO_02129 | -
Malate dehydrogenase (menaquinone 8 as acceptor) | (S)-malate(2-) + menaquinone-8 -> menaquinol-8 + oxaloacetate(2-) | cytosol | - | MCKCALFO_00346 | -
fumarate reductase | fumarate(2-) + menaquinol-8 -> menaquinone-8 + succinate(2-) | cytosol | - | MCKCALFO_03143 and MCKCALFO_03144 and MCKCALFO_03142 and MCKCALFO_03141 | -
Malate dehydrogenase (ubiquinone 8 as acceptor) | (S)-malate(2-) + ubiquinone-8 -> oxaloacetate(2-) + ubiquinol-8 | cytosol | - | MCKCALFO_00346 | -
malate oxidase | (S)-malate(2-) + dioxygen -> hydrogen peroxide + oxaloacetate(2-) | cytosol | 1.1.5.4 | - | -

Genes: MCKCALFO_02135, MCKCALFO_01537, MCKCALFO_03143, MCKCALFO_03144, MCKCALFO_03142, MCKCALFO_03141, MCKCALFO_04135, MCKCALFO_01095, MCKCALFO_03185, MCKCALFO_01096, MCKCALFO_02239, MCKCALFO_02236, MCKCALFO_02237, MCKCALFO_02238, MCKCALFO_02128, MCKCALFO_02718, MCKCALFO_02129, MCKCALFO_00346, MCKCALFO_02126, MCKCALFO_02127, MCKCALFO_02716, MCKCALFO_01313